Metabolic pathways - Aquiluna sp. Uisw_065
KEGG pathway aqw01100
Organism: Aquiluna sp. Uisw_065 (Prokaryotes > Bacteria > Actinomycetota > Aquiluna)
The steps and any description are KEGG's general ones. This genome's genes are matched to them by orthology.
Only part of this genome's gene assignments is listed here.
Class: Pathway map

[Pentose phosphate pathway, oxidative phase, glucose-6P => ribulose-5P (module M00006, partly present)]
1) beta-D-Glucose 6-phosphate <=> D-Glucono-1,5-lactone 6-phosphate. Reaction R02736 or R10907.
2) D-Glucono-1,5-lactone 6-phosphate <=> 6-Phospho-D-gluconate. Reaction R02035.
3) 6-Phospho-D-gluconate <=> D-Ribulose 5-phosphate. 6-Phospho-D-gluconate + NADP+ <=> D-Ribulose 5-phosphate + CO2 + NADPH + H+ (R01528, EC 1.1.1.44). Catalysed by 6-phosphogluconate dehydrogenase: gndA (ABXT50_05920). Alternatively: 6-Phospho-D-gluconate + NAD+ <=> D-Ribulose 5-phosphate + CO2 + NADH + H+ (R10221, EC 1.1.1.343). Catalysed by 6-phosphogluconate dehydrogenase: gndA.

[Further reactions]
  Succinate <=> Succinyl-CoA. ATP + Succinate + CoA <=> ADP + Orthophosphate + Succinyl-CoA (R00405, EC 6.2.1.5). Catalysed by succinyl-CoA synthetase alpha subunit: sucD (ABXT50_01140).
  L-Methionine <=> S-Adenosyl-L-methionine. Orthophosphate + Diphosphate + S-Adenosyl-L-methionine <=> ATP + L-Methionine + H2O (R00177, EC 2.5.1.6). Catalysed by S-adenosylmethionine synthetase: metK (ABXT50_03205).
  5'-Phosphoribosyl-N-formylglycinamide <=> 2-(Formamido)-N1-(5'-phosphoribosyl)acetamidine. ATP + 5'-Phosphoribosyl-N-formylglycinamide + L-Glutamine + H2O <=> ADP + Orthophosphate + 2-(Formamido)-N1-(5'-phosphoribosyl)acetamidine + L-Glutamate (R04463, EC 6.3.5.3). Catalysed by phosphoribosylformylglycinamidine synthase subunit PurL: purL (ABXT50_06475).
  2-(Formamido)-N1-(5'-phosphoribosyl)acetamidine <=> Aminoimidazole ribotide. ATP + 2-(Formamido)-N1-(5'-phosphoribosyl)acetamidine <=> ADP + Orthophosphate + Aminoimidazole ribotide (R04208, EC 6.3.3.1). Catalysed by phosphoribosylformylglycinamidine cyclo-ligase: purM (ABXT50_06390).
  Phosphoenolpyruvate <=> Pyruvate. ATP + Pyruvate <=> ADP + Phosphoenolpyruvate (R00200, EC 2.7.1.40). Catalysed by pyruvate kinase: pyk (ABXT50_03115).
  L-Glutamate <=> L-Glutamyl-tRNA(Glu). tRNA(Glu) + L-Glutamate + ATP <=> L-Glutamyl-tRNA(Glu) + Diphosphate + AMP (R05578, EC 6.1.1.17). Catalysed by glutamyl-tRNA synthetase: gltX (ABXT50_01645).
  Glycine <=> Ammonia. Glycine + Tetrahydrofolate + NAD+ <=> 5,10-Methylenetetrahydrofolate + Ammonia + CO2 + NADH + H+ (R01221, EC 1.4.1.27). Catalysed by dihydrolipoyl dehydrogenase: lpdA (ABXT50_03690).
  GTP <=> 2,5-Diamino-6-(5-phospho-D-ribosylamino)pyrimidin-4(3H)-one. GTP + 4 H2O <=> Formate + 2,5-Diamino-6-(5-phospho-D-ribosylamino)pyrimidin-4(3H)-one + 2 Orthophosphate (R00425, EC 3.5.4.25). Catalysed by 3,4-dihydroxy 2-butanone 4-phosphate synthase / GTP cyclohydrolase II: ribA (ABXT50_01220).
  D-Ribulose 5-phosphate <=> L-3,4-Dihydroxybutan-2-one 4-phosphate. D-Ribulose 5-phosphate <=> L-3,4-Dihydroxybutan-2-one 4-phosphate + Formate (R07281, EC 4.1.99.12). Catalysed by 3,4-dihydroxy 2-butanone 4-phosphate synthase / GTP cyclohydrolase II: ribA.
  (2S,4S)-4-Hydroxy-2,3,4,5-tetrahydrodipicolinate <=> 2,3,4,5-Tetrahydrodipicolinate. 2,3,4,5-Tetrahydrodipicolinate + NAD+ + H2O <=> (2S,4S)-4-Hydroxy-2,3,4,5-tetrahydrodipicolinate + NADH + H+ (R04198, EC 1.17.1.8). Catalysed by 4-hydroxy-tetrahydrodipicolinate reductase: dapB (ABXT50_02130).
  (2S,4S)-4-Hydroxy-2,3,4,5-tetrahydrodipicolinate <=> 2,3,4,5-Tetrahydrodipicolinate. 2,3,4,5-Tetrahydrodipicolinate + NADP+ + H2O <=> (2S,4S)-4-Hydroxy-2,3,4,5-tetrahydrodipicolinate + NADPH + H+ (R04199, EC 1.17.1.8). Catalysed by 4-hydroxy-tetrahydrodipicolinate reductase: dapB.
  2,3,4,5-Tetrahydrodipicolinate <=> N-Succinyl-2-L-amino-6-oxoheptanedioate. Succinyl-CoA + 2,3,4,5-Tetrahydrodipicolinate + H2O <=> CoA + N-Succinyl-2-L-amino-6-oxoheptanedioate (R04365, EC 2.3.1.117). Catalysed by 2,3,4,5-tetrahydropyridine-2,6-dicarboxylate N-succinyltransferase: dapD (ABXT50_01720).
  Enzyme N6-(dihydrolipoyl)lysine <=> Enzyme N6-(lipoyl)lysine. Enzyme N6-(dihydrolipoyl)lysine + NAD+ <=> Enzyme N6-(lipoyl)lysine + NADH + H+ (R07618, EC 1.8.1.4). Catalysed by dihydrolipoyl dehydrogenase: lpdA.
  2-C-Methyl-D-erythritol 2,4-cyclodiphosphate <=> 1-Hydroxy-2-methyl-2-butenyl 4-diphosphate. 2-C-Methyl-D-erythritol 2,4-cyclodiphosphate + 2 Reduced ferredoxin <=> 1-Hydroxy-2-methyl-2-butenyl 4-diphosphate + H2O + 2 Oxidized ferredoxin (R08689, EC 1.17.7.1). Catalysed by (E)-4-hydroxy-3-methylbut-2-enyl-diphosphate synthase: ispG (ABXT50_02060).
  2-C-Methyl-D-erythritol 2,4-cyclodiphosphate <=> 1-Hydroxy-2-methyl-2-butenyl 4-diphosphate. 1-Hydroxy-2-methyl-2-butenyl 4-diphosphate + H2O + Oxidized flavodoxin <=> 2-C-Methyl-D-erythritol 2,4-cyclodiphosphate + Reduced flavodoxin (R10859, EC 1.17.7.3). Catalysed by (E)-4-hydroxy-3-methylbut-2-enyl-diphosphate synthase: ispG.
  L-Citrulline + L-Aspartate <=> N-(L-Arginino)succinate. ATP + L-Citrulline + L-Aspartate <=> AMP + Diphosphate + N-(L-Arginino)succinate (R01954, EC 6.3.4.5). Catalysed by argininosuccinate synthase: argG (ABXT50_04300).
  2-Dehydro-3-deoxy-D-arabino-heptonate 7-phosphate <=> 3-Dehydroquinate. 2-Dehydro-3-deoxy-D-arabino-heptonate 7-phosphate <=> 3-Dehydroquinate + Orthophosphate (R03083, EC 4.2.3.4). Catalysed by 3-dehydroquinate synthase: aroB (ABXT50_03275).
  Acetate <=> Acetyl-CoA. ATP + Acetate + CoA <=> AMP + Diphosphate + Acetyl-CoA (R00235, EC 6.2.1.1). Catalysed by acetyl-CoA synthetase: acs (ABXT50_05640).
  Orotate + 5-Phospho-alpha-D-ribose 1-diphosphate <=> Orotidine 5'-phosphate. Orotidine 5'-phosphate + Diphosphate <=> Orotate + 5-Phospho-alpha-D-ribose 1-diphosphate (R01870, EC 2.4.2.10). Catalysed by orotate phosphoribosyltransferase: pyrE (ABXT50_06785).
  Urocanate <=> 4-Imidazolone-5-propanoate. 4-Imidazolone-5-propanoate <=> Urocanate + H2O (R02914, EC 4.2.1.49). Catalysed by urocanate hydratase: hutU (ABXT50_06450).
  L-Threonine <=> 2-Oxobutanoate. L-Threonine <=> 2-Oxobutanoate + Ammonia (R00996, EC 4.3.1.19). Catalysed by threonine dehydratase: ilvA (ABXT50_04995).
  alpha-D-Glucosamine 1-phosphate <=> N-Acetyl-alpha-D-glucosamine 1-phosphate. Acetyl-CoA + alpha-D-Glucosamine 1-phosphate <=> CoA + N-Acetyl-alpha-D-glucosamine 1-phosphate (R05332, EC 2.3.1.157). Catalysed by bifunctional UDP-N-acetylglucosamine pyrophosphorylase / glucosamine-1-phosphate N-acetyltransferase: glmU (ABXT50_05080).
  N-Acetyl-alpha-D-glucosamine 1-phosphate <=> UDP-N-acetyl-alpha-D-glucosamine. UTP + N-Acetyl-alpha-D-glucosamine 1-phosphate <=> Diphosphate + UDP-N-acetyl-alpha-D-glucosamine (R00416, EC 2.7.7.23). Catalysed by bifunctional UDP-N-acetylglucosamine pyrophosphorylase / glucosamine-1-phosphate N-acetyltransferase: glmU.
  L-Serine <=> Pyruvate. L-Serine <=> Pyruvate + Ammonia (R00220, EC 4.3.1.19). Catalysed by threonine dehydratase: ilvA.
  Xanthosine 5'-phosphate <=> GMP. ATP + Xanthosine 5'-phosphate + Ammonia <=> AMP + Diphosphate + GMP (R01230, EC 6.3.5.2). Catalysed by GMP synthase (glutamine-hydrolysing): guaA (ABXT50_01120).
  Xanthosine 5'-phosphate <=> GMP. ATP + Xanthosine 5'-phosphate + L-Glutamine + H2O <=> AMP + Diphosphate + GMP + L-Glutamate (R01231, EC 6.3.5.2). Catalysed by GMP synthase (glutamine-hydrolysing): guaA.
  Dihydrolipoylprotein <=> Lipoylprotein. Dihydrolipoylprotein + NAD+ <=> Lipoylprotein + NADH + H+ (R03815, EC 1.8.1.4). Catalysed by dihydrolipoyl dehydrogenase: lpdA.
  UDP-alpha-D-galactose <=> UDP-glucose. UDP-glucose <=> UDP-alpha-D-galactose (R00291, EC 5.1.3.2). Catalysed by UDP-glucose 4-epimerase: galE (ABXT50_01405).
  D-Ribose 5-phosphate + D-Glyceraldehyde 3-phosphate + L-Glutamine <=> Pyridoxal phosphate. D-Ribose 5-phosphate + D-Glyceraldehyde 3-phosphate + L-Glutamine <=> Pyridoxal phosphate + L-Glutamate + 3 H2O + Orthophosphate (R10089, EC 4.3.3.6). Catalysed by pyridoxal 5'-phosphate synthase pdxS subunit: pdxS (ABXT50_03385).
  2-Oxoadipate <=> Glutaryl-CoA. 2-Oxoadipate + CoA + NAD+ <=> Glutaryl-CoA + CO2 + NADH + H+ (R01933, EC 1.2.1.-). Catalysed by dihydrolipoyl dehydrogenase: lpdA.
  Acetate <=> Acetyl adenylate. ATP + Acetate <=> Diphosphate + Acetyl adenylate (R00316, EC 6.2.1.1). Catalysed by acetyl-CoA synthetase: acs.
  Acetyl adenylate <=> Acetyl-CoA. Acetyl adenylate + CoA <=> AMP + Acetyl-CoA (R00236, EC 6.2.1.1). Catalysed by acetyl-CoA synthetase: acs.
  Pyruvate <=> Acetyl-CoA. Pyruvate + CoA + NAD+ <=> Acetyl-CoA + CO2 + NADH + H+ (R00209, EC 1.2.1.104). Catalysed by dihydrolipoyl dehydrogenase: lpdA.
  Phosphoenolpyruvate <=> Pyruvate. Nucleoside triphosphate + Pyruvate <=> NDP + Phosphoenolpyruvate (R02320, EC 2.7.1.40). Catalysed by pyruvate kinase: pyk.
  2-Oxoglutarate <=> Succinyl-CoA. 2-Oxoglutarate + CoA + NAD+ <=> Succinyl-CoA + CO2 + NADH + H+ (R08549, EC 1.2.1.105). Catalysed by dihydrolipoyl dehydrogenase: lpdA.
  Itaconate <=> Itaconyl-CoA. ATP + Itaconate + CoA <=> ADP + Orthophosphate + Itaconyl-CoA (R02404, EC 6.2.1.5). Catalysed by succinyl-CoA synthetase alpha subunit: sucD.
  GDP <=> GTP. GTP + Pyruvate <=> GDP + Phosphoenolpyruvate (R00430, EC 2.7.1.40). Catalysed by pyruvate kinase: pyk.
  Guanine <=> GMP. GMP + Diphosphate <=> Guanine + 5-Phospho-alpha-D-ribose 1-diphosphate (R01229, EC 2.4.2.8). Catalysed by hypoxanthine phosphoribosyltransferase: hpt (ABXT50_06305).
  Xanthine <=> Xanthosine 5'-phosphate. Xanthosine 5'-phosphate + Diphosphate <=> Xanthine + 5-Phospho-alpha-D-ribose 1-diphosphate (R02142, EC 2.4.2.8). Catalysed by hypoxanthine phosphoribosyltransferase: hpt.
  Tetrahydrofolate <=> 10-Formyltetrahydrofolate. 10-Formyltetrahydrofolate + H2O <=> Formate + Tetrahydrofolate (R00944, EC 3.5.1.10). Catalysed by formyltetrahydrofolate deformylase: purU (ABXT50_01180).
  dATP <=> dADP. dATP + Pyruvate <=> dADP + Phosphoenolpyruvate (R01138, EC 2.7.1.40). Catalysed by pyruvate kinase: pyk.
  IMP <=> Hypoxanthine. IMP + Diphosphate <=> Hypoxanthine + 5-Phospho-alpha-D-ribose 1-diphosphate (R01132, EC 2.4.2.8). Catalysed by hypoxanthine phosphoribosyltransferase: hpt.
  dGDP <=> dGTP. dGTP + Pyruvate <=> dGDP + Phosphoenolpyruvate (R01858, EC 2.7.1.40). Catalysed by pyruvate kinase: pyk.
  Propanoate <=> Propanoyl-CoA. ATP + Propanoate + CoA <=> AMP + Diphosphate + Propanoyl-CoA (R00925, EC 6.2.1.1). Catalysed by acetyl-CoA synthetase: acs.
  Glutaminyl-tRNA <=> L-Glutamyl-tRNA(Gln). Glutaminyl-tRNA + L-Glutamate + Orthophosphate + ADP <=> L-Glutamyl-tRNA(Gln) + L-Glutamine + ATP + H2O (R03905, EC 6.3.5.7). Catalysed by aspartyl-tRNA(Asn)/glutamyl-tRNA(Gln) amidotransferase subunit B: gatB (ABXT50_04395).

[Other genes on the map]
  atpA (ABXT50_01960): F-type H+/Na+-transporting ATPase subunit alpha [K02111; EC 7.1.2.2, 7.2.2.1]
